Stanieria-Cyanosphaera (paromita98/RECONSTRUCTION-OF-GENOME-SCALE-METABOLIC-MODEL): inosine-5'-phosphate biosynthesis III
Organism: Stanieria cyanosphaera
8 reactions and 4 genes.

1. N6-(1,2-dicarboxyethyl)AMP AMP-lyase (fumarate-forming) (rxn00800_c0), EC 4.3.2.2
   Adenylosuccinate ⇌ AMP + Fumarate  (cytosol)
   Genes: NC_019748_1_327183_325891

2. 1-(5'-Phosphoribosyl)-5-amino-4-(N-succinocarboxamide)-imidazole AMP-lyase (rxn03136_c0), EC 4.3.2.2
   SAICAR ⇌ H+ + Fumarate + AICAR  (cytosol)
   Genes: NC_019748_1_327183_325891

3. IMP 1,2-hydrolase (decyclizing) (rxn00832_c0), EC 3.5.4.10
   H2O + IMP ⇌ FAICAR  (cytosol)
   Genes: NC_019748_1_2856795_2858330

4. 5-amino-1-(5-phospho-D-ribosyl)imidazole:carbon-dioxide ligase (ADP-forming) (rxn05114_c0), EC 6.3.4.18
   ATP + H2CO3 + AIR → Phosphate + H+ + ADP + 5-phosphoribosyl-5-carboxyaminoimidazole  (cytosol)

5. 5-carboxyamino-1-(5-phospho-D-ribosyl)imidazole carboxymutase (rxn05115_c0), EC 5.4.99.18
   5-phosphoribosyl-5-carboxyaminoimidazole ⇌ 5'-Phosphoribosyl-4-carboxy-5-aminoimidazole  (cytosol)

6. 1-(5-Phosphoribosyl)-5-amino-4-carboxyimidazole:L-aspartate ligase (ADP-forming) (rxn03147_c0), EC 6.3.2.6
   ATP + L-Aspartate + 5'-Phosphoribosyl-4-carboxy-5-aminoimidazole → Phosphate + H+ + ADP + SAICAR  (cytosol)
   Genes: NC_019748_1_4237924_4237214

7. NCAIR synthetase and NCAIR mutase (rxn05229_c0)
   ATP + H2CO3 + AIR → Phosphate + H+ + ADP + 5'-Phosphoribosyl-4-carboxy-5-aminoimidazole  (cytosol)
   Genes: NC_019748_1_3893346_3894095

8. phosphoribosylaminoimidazole carboxylase (ATP-dependent) (rxn10053_c0), EC 6.3.4.18
   H2O + CO2 + ATP + AIR → Phosphate + 2 H+ + ADP + 5'-Phosphoribosyl-4-carboxy-5-aminoimidazole  (cytosol)

Genes: NC_019748_1_327183_325891, NC_019748_1_2856795_2858330, NC_019748_1_4237924_4237214, NC_019748_1_3893346_3894095